L-proline biosynthesis III in Acidaminococcus intestini
Subsystem of Generated by homology with MetaCyc database (JunGeng/Microbiota-D3), a genome-scale metabolic model of Acidaminococcus intestini. It holds 3 reactions and 3 genes.

reaction | equation | compartment | EC | gene rule | PMID
glutamate 5-kinase;gamma-glutamyl kinase | ATP + L-glutamate -> ADP + gamma-L-glutamyl 5-phosphate | system | 2.7.2.11 | proB [WP_009016024.1] | -
glutamate-5-semialdehyde dehydrogenase;gamma-glutamyl phosphate reductase | gamma-L-glutamyl 5-phosphate + NADPH + H+ -> L-glutamate-5-semialdehyde + NADP+ + phosphate | system | 1.2.1.41 | NQ562_RS00805 [WP_009016025.1] | -
pyrroline-5-carboxylate reductase;PCA reductase | (S)-1-pyrroline-5-carboxylate + NADH-P-OR-NOP + 2 H+ -> NAD(P)+ + L-proline | system | 1.5.1.2 | proC [WP_009014808.1] | -